One subsystem of Model Exported from COBRA Toolbox (emilpaulitz/PCM), a genome-scale metabolic model of Arabidopsis thaliana: 3 reactions and 6 genes.

1. Chorismate pyruvatemutase, EC 5.4.99.5
   Chorismate <-> Prephenate  (chloroplast)

2. L-arogenate:2-oxoglutarate aminotransferase, EC 2.6.1.57, 2.6.1.78
   Oxaloacetate + Arogenate <-> Aspartate + Prephenate  (chloroplast)
   Genes: AAT
   Note: Imported from aragem model, gpr from Uniprot

3. AGN dehydratase, EC 4.2.1.91
   H+, proton + Arogenate -> H2O, water + CO2, carbon dioxide + Phenylalanine  (chloroplast)
   Genes: GH714_001099 or GH714_015460 or GH714_015636 or lcl_JAAGAX010000010.1_prot_KAF2300742.1_1119 or lcl_JAAGAX010000010.1_prot_KAF2300767.1_1094

Genes: GH714_001099, GH714_015460, GH714_015636, lcl_JAAGAX010000010.1_prot_KAF2300742.1_1119, lcl_JAAGAX010000010.1_prot_KAF2300767.1_1094, AAT

Subsystem: MetaCyc:L-phenylalanine biosynthesis II